One subsystem of 2015_11_23_fitted_model (marichards/methanococcus), a genome-scale metabolic model of an organism or community that the file does not name: 9 reactions and 6 genes.

1. ATP:inosine 5'-phosphotransferase, EC 2.7.1.73
   ATP + Inosine <-> ADP + IMP  (cytosol)
   Genes: mmp0418

2. IMP:NAD+ oxidoreductase, EC 1.1.1.205
   H2O + NAD + IMP <-> H+ + NADH + XMP  (cytosol)
   Genes: mmp0133

3. Xanthosine-5'-phosphate:L-glutamine amido-ligase (AMP-forming), EC 6.3.5.2
   H2O + ATP + L-Glutamine + XMP -> H+ + PPi + L-Glutamate + AMP + GMP  (cytosol)
   Genes: mmp0894 and mmp1445

4. ATP:inosine 5'-phosphotransferase, EC 2.7.1.73
   ATP + Guanosine <-> ADP + GMP  (cytosol)
   Genes: mmp0418

5. guanylate kinase (GMP:dATP), EC 2.7.4.8
   dATP + GMP -> dADP + GDP  (cytosol)

6. ATP:nucleoside-diphosphate phosphatransferase, EC 2.7.4.6
   ATP + dUDP <-> ADP + dUTP  (cytosol)
   Genes: mmp0283

7. adenylate kinase (Inorganic triphosphate), EC 2.7.4.3
   H+ + AMP + Triphosphate -> ADP + PPi  (cytosol)

8. ATP:adenosine 5'-phosphotransferase, EC 2.7.1.20, 2.7.1.74
   ATP + Adenosine -> ADP + AMP  (cytosol)
   Genes: mmp0418

9. ATP:AMP phosphotransferase, EC 2.7.4.3
   ATP + AMP -> 2 ADP  (cytosol)
   Genes: mmp1031

Subsystem: Purine Conversions